Path2Models BMID000000140901: Butanoate metabolism
Organism: Nitrosococcus oceani (strain ATCC 19707 / NCIMB 11848)
19 reactions and 34 genes.
The model assigns no subsystems; reactions are grouped by the KEGG pathway of their KEGG reaction, so a group may be only a fragment of its pathway. Arrows are two-way because the pipeline did not curate directions.

1. Butanoyl-CoA:oxygen 2-oxidoreductase, EC 1.3.3.6, 1.3.8.1, 1.3.8.7, 1.3.99.-, 1.3.99.2, 1.3.99.3
   H(+) + crotonoyl-CoA(4-) + FADH2 <=> H(+) + butanoyl-CoA + FAD  (intracellular)
   Genes: Noc_1735 or Noc_1555

2. Butanoyl-CoA:(acceptor) 2,3-oxidoreductase, EC 1.3.1.44, 1.3.8.1, 1.3.99.2
   H(+) + NADH(2-) + crotonoyl-CoA(4-) <=> butanoyl-CoA + NAD(+)  (intracellular)
   Genes: Noc_1555 or Noc_1735

3. butanal:NADP+ oxidoreductase (CoA-acylating), EC 1.2.1.10, 1.2.1.57
   H(+) + butanoyl-CoA + NADPH <=> butanal + CoA + NADP(+)  (intracellular)

4. R03545, EC 1.1.1.-
   H(+) + butanal + NADPH <=> butan-1-ol + NADP(+)  (intracellular)

5. Succinate-semialdehyde:NADP+ oxidoreductase, EC 1.2.1.16, 1.2.1.79
   2 H(+) + succinate(2-) + NADPH <=> 4-oxobutanoate + H2O + NADP(+)  (intracellular)
   Genes: Noc_0391 or MetaCyc_GCI3_395_MONOMER

6. (S)-3-Hydroxybutanoyl-CoA:NADP+ oxidoreductase, EC 1.1.1.157, 1.1.1.35
   H(+) + acetoacetyl-CoA(4-) + NADPH <=> (S)-3-hydroxybutanoyl-CoA(4-) + NADP(+)  (intracellular)
   Genes: Noc_0826 or Noc_1733

7. (S)-3-Hydroxybutanoyl-CoA:NAD+ oxidoreductase, EC 1.1.1.157, 1.1.1.211, 1.1.1.35
   H(+) + NADH(2-) + acetoacetyl-CoA(4-) <=> (S)-3-hydroxybutanoyl-CoA(4-) + NAD(+)  (intracellular)
   Genes: Noc_0826 or Noc_1733

8. (S)-3-Hydroxybutanoyl-CoA hydro-lyase, EC 4.2.1.-, 4.2.1.116, 4.2.1.17, 4.2.1.55
   H2O + crotonoyl-CoA(4-) <=> (S)-3-hydroxybutanoyl-CoA(4-)  (intracellular)
   Genes: Noc_0826 or Noc_1733

9. (S)-3-Hydroxybutanoyl-CoA 3-epimerase, EC 5.1.2.3
   (R)-3-hydroxybutanoyl-CoA(4-) <=> (S)-3-hydroxybutanoyl-CoA(4-)  (intracellular)
   Genes: Noc_0826 or Noc_1733 or MetaCyc_GCI3_833_MONOMER

10. Succinate-semialdehyde:NAD+ oxidoreductase, EC 1.2.1.16, 1.2.1.24
   2 H(+) + NADH(2-) + succinate(2-) <=> 4-oxobutanoate + H2O + NAD(+)  (intracellular)
   Genes: Noc_0391

11. (R,R)-Butane-2,3-diol:NAD+ oxidoreductase, EC 1.1.1.4
   H(+) + NADH(2-) + (R)-acetoin <=> (R,R)-butane-2,3-diol + NAD(+)  (intracellular)
   Genes: Noc_0093

12. (R)-Acetoin:NAD+ oxidoreductase, EC 1.1.1.303, 1.1.1.4, 1.1.1.5
   H(+) + NADH(2-) + butane-2,3-dione <=> (R)-acetoin + NAD(+)  (intracellular)
   Genes: Noc_0093

13. Acetyl-CoA:acetyl-CoA C-acetyltransferase, EC 2.3.1.16, 2.3.1.9
   CoA + acetoacetyl-CoA(4-) <=> 2 acetyl-CoA(4-)  (intracellular)
   Genes: Noc_0827 or Noc_1891

14. (S)-3-hydroxy-3-methylglutaryl-CoA acetoacetate-lyase (acetyl-CoA-forming), EC 4.1.3.4
   acetoacetate + acetyl-CoA(4-) <=> (3S)-3-hydroxy-3-methylglutaryl-CoA(5-)  (intracellular)
   Genes: Noc_1888 or MetaCyc_GCI3_1919_MONOMER

15. Acetyl-CoA:formate C-acetyltransferase, EC 1.97.1.4, 2.3.1.54
   CoA + pyruvate <=> acetyl-CoA(4-) + formate  (intracellular)
   Genes: Noc_0113 or Noc_0965 or Noc_1254 or Noc_1255 or Noc_1256 or Noc_1433 or Noc_1434 or Noc_1435 or Noc_2109 or Noc_2110 or Noc_2111

16. pyruvate:ferredoxin 2-oxidoreductase (CoA-acetylating), EC 1.2.7.-, 1.2.7.1
   H(+) + CO(2) + reduced ferredoxin + acetyl-CoA(4-) <=> CoA + oxidized ferredoxin + pyruvate  (intracellular)
   Genes: Noc_0113 or Noc_0965 or Noc_1254 or Noc_1255 or Noc_1256 or Noc_1433 or Noc_1434 or Noc_1435 or Noc_2109 or Noc_2110 or Noc_2111

17. pyruvate:pyruvate acetaldehydetransferase (decarboxylating), EC 2.2.1.6, 4.1.3.18
   H(+) + 2 pyruvate <=> CO(2) + 2-acetyllactate  (intracellular)
   Genes: Noc_1266 or Noc_2519 or Noc_2520 or MetaCyc_GCI3_1286_MONOMER or MetaCyc_GCI3_2563_MONOMER or MetaCyc_GCI3_2564_MONOMER

18. Acetoacetate:CoA ligase (AMP-forming), EC 6.2.1.16
   diphosphate(3-) + acetoacetyl-CoA(4-) + AMP <=> CoA + acetoacetate + ATP  (intracellular)
   Genes: Noc_2047

19. Succinate:ubiquinone oxidoreductase, EC 1.3.5.1
   succinate(2-) + Ubiquinone <=> Ubiquinol + fumarate(2-)  (intracellular)
   Genes: Noc_2470 or Noc_2471 or Noc_2472 or Noc_2473